KBase model GCF_001611135.1: genome-scale metabolic model of Pediococcus damnosus

The model has 940 reactions, 903 metabolites and 502 genes. Metabolites by compartment: cytosol 810, extracellular space 93.
The model file names no subsystems; reactions are grouped by the subsystem or pathway that their identifiers have in BiGG, VMH, KEGG or MetaCyc, so a group may be only a fragment of its pathway.

Subsystems (reactions, genes):
- Reactions with no subsystem: 239, 177
- Exchange and demand reactions: 94, 0
- Transport: 57, 52
- Pyrimidine metabolism: 45, 31
- Glycerophospholipid metabolism: 44, 11
- Purine metabolism: 37, 26
- Transport, Inner Membrane: 31, 40
- Fatty acid biosynthesis: 28, 13
- Porphyrin and chlorophyll metabolism: 18, 3
- Glycolysis / Gluconeogenesis: 15, 24
- Amino sugar and nucleotide sugar metabolism: 13, 14
- Ubiquinone and other terpenoid-quinone biosynthesis: 13, 6
- Cysteine and methionine metabolism: 12, 9
- Glycine, serine and threonine metabolism: 12, 9
- Folate biosynthesis: 11, 6
- Pantothenate and CoA biosynthesis: 11, 5
- Terpenoid backbone biosynthesis: 11, 8
- Pentose phosphate pathway: 11, 10
- Arginine and proline metabolism: 10, 4
- Alanine, aspartate and glutamate metabolism: 10, 13
- Lysine biosynthesis: 9, 6
- Riboflavin metabolism: 9, 1
- One carbon pool by folate: 8, 6
- Pyruvate metabolism: 8, 9
- Nicotinate and nicotinamide metabolism: 8, 5
- Phenylalanine, tyrosine and tryptophan biosynthesis: 8, 0
- Peptidoglycan biosynthesis: 7, 3
- Starch and sucrose metabolism: 7, 8
- Alternate Carbon Metabolism: 7, 9
- Vitamin B6 metabolism: 7, 3
- Valine, leucine and isoleucine degradation: 7, 0
- Inorganic Ion Transport and Metabolism: 6, 11
- Glyoxylate and dicarboxylate metabolism: 6, 2
- Galactose metabolism: 6, 10
- Streptomycin biosynthesis: 4, 4
- Thiamine metabolism: 4, 1
- Benzoate degradation: 4, 3
- Histidine metabolism: 4, 0
- Fructose and mannose metabolism: 3, 4
- Phenylalanine metabolism: 3, 1
- Pentose and glucuronate interconversions: 3, 5
- Butanoate metabolism: 3, 2
- Propanoate metabolism: 3, 4
- D-Glutamine and D-glutamate metabolism: 3, 3
- Valine, leucine and isoleucine biosynthesis: 3, 0
- Tryptophan metabolism: 3, 0
- Aminobenzoate degradation: 3, 0
- Methane metabolism: 2, 2
- Taurine and hypotaurine metabolism: 2, 4
- Inositol phosphate metabolism: 2, 1
- Oxidative Phosphorylation: 2, 2
- Carbon fixation in photosynthetic organisms: 2, 2
- Synthesis and degradation of ketone bodies: 2, 1
- superpathway of chorismate metabolism: 2, 1
- Citric Acid Cycle: 2, 1
- Glutathione metabolism: 2, 2
- Cofactor and Prosthetic Group Biosynthesis: 2, 3
- D-Alanine metabolism: 2, 1
- Transport, extracellular: 2, 1
- Glycerolipid metabolism: 2, 4
- long-chain fatty acid activation: 2, 1
- Ascorbate and aldarate metabolism: 2, 0
- beta-Alanine metabolism: 2, 0
- Valine, leucine, and isoleucine metabolism: 2, 0
- Fatty Acid Degradation: 2, 0
- Biosynthesis of siderophore group nonribosomal peptides: 1, 1
- S-adenosyl-L-methionine cycle I: 1, 1
- (aminomethyl)phosphonate degradation: 1, 1
- Transport, Vacuolar: 1, 0
- Purine and Pyrimidine Biosynthesis: 1, 1
- poly(ribitol phosphate) wall teichoic acid biosynthesis I (B. subtilis): 1, 1
- superpathway of phospholipid biosynthesis I (bacteria): 1, 2
- Peptidoglycan Metabolism: 1, 1
- Lysine degradation: 1, 0
- rubber biosynthesis: 1, 1
- heterolactic fermentation: 1, 1
- ATP biosynthesis: 1, 5
- Carbohydrates and related molecules: 1, 5
- Citrate cycle (TCA cycle): 1, 1
- superpathway of methylglyoxal degradation: 1, 1
- aerobic respiration I (cytochrome c): 1, 1
- Carbon fixation pathways in prokaryotes: 1, 1
- Lipopolysaccharide Biosynthesis / Recycling: 1, 1
- Nucleotide Metabolism: 1, 1
- superpathway of histidine, purine, and pyrimidine biosynthesis: 1, 1
- Transport, Outer Membrane Porin: 1, 1
- sedoheptulose bisphosphate bypass: 1, 1
- pentose phosphate pathway (oxidative branch) I: 1, 1
- Transport, periplasmatic: 1, 6
- Fatty acid activation: 1, 1
- superpathway of branched chain amino acid biosynthesis: 1, 0
- Biosynthesis of vancomycin group antibiotics: 1, 0
- Fatty Acid Metabolism: 1, 0
- enterobacterial common antigen biosynthesis: 1, 0
- L-proline biosynthesis II (from arginine): 1, 0
- Nucleotides and nucleic acids: 1, 0
- Tyrosine metabolism: 1, 0
- Fatty acid synthesis: 1, 0
- Cofactor Metabolism: 1, 0
- L-lysine biosynthesis I: 1, 0
- Teichoic acid biosynthesis: 1, 0

Biomass reaction GramPositiveBiomass auto biomass: 41.2914 ATP + 0.00793966 NAD + 0.00793966 NADP + 0.00793966 CoA + 0.00793966 FAD + 0.00793966 Pyridoxal phosphate + 0.00793966 S-Adenosyl-L-methionine + 0.261005 L-Glutamate + 0.00793966 Heme + 0.00793966 Mn2+ + 0.409331 Glycine + 0.00793966 Zn2+ + 0.267561 L-Alanine + 0.0424026 GTP + 0.323695 L-Lysine + 0.148326 L-Aspartate + 0.00793966 GSH + 0.00793966 Sulfate + 0.193398 L-Arginine + 0.0261242 CTP + 0.261005 L-Glutamine + 0.216753 L-Serine + 0.00793966 TPP + 0.00793966 Cu2+ + 0.113498 L-Methionine + 0.0282247 UTP + 0.00793966 Ca2+ + 0.0544956 L-Tryptophan + 0.176189 L-Phenylalanine + 41.257 H+ + 0.11104 L-Tyrosine + 0.056954 L-Cysteine + 0.00793966 Tetrahydrofolate + 0.00793966 Cl- + 0.34746 L-Leucine + 0.0165022 dATP + 0.00793966 Putrescine + 0.0819482 L-Histidine + 0.161028 L-Proline + 0.148326 L-Asparagine + 0.00793966 Co2+ + 0.307716 L-Valine + 0.186842 L-Threonine + 0.00793966 Calomide + 0.00793966 10-Formyltetrahydrofolate + 0.00793966 K+ + 0.00793966 Riboflavin + 0.0103743 dGTP + 0.00793966 Mg + 0.00793966 Spermidine + 0.270429 L-Isoleucine + 0.00793966 5-Methyltetrahydrofolate + 0.0103743 dCTP + 0.0165022 TTP + 0.00793966 Siroheme + 0.00180606 Bactoprenyl diphosphate + 0.00793966 Fe2+ + 0.00793966 fe3 + 0.00180606 tcam + 0.00793966 ACP + 0.00793966 2-Demethylmenaquinone 8 + 0.00793966 Menaquinone 8 + 0.00858713 phosphatidylethanolamine dioctadecanoyl + 0.00858713 Phosphatidylglycerol dioctadecanoyl + 0.00793966 Ubiquinone-8 + 0.00180606 Peptidoglycan polymer (n subunits) + 0.00180606 glycerol teichoic acid (n=45), linked, unsubstituted + 0.00180606 glycerol teichoic acid (n=45), linked, D-ala substituted + 0.00180606 glycerol teichoic acid (n=45), linked, glucose substituted + 0.00858713 Diisoheptadecanoylphosphatidylethanolamine + 0.00858713 Dianteisoheptadecanoylphosphatidylethanolamine + 0.00858713 Diisoheptadecanoylphosphatidylglycerol + 0.00858713 Dianteisoheptadecanoylphosphatidylglycerol + 0.00180606 Stearoyllipoteichoic acid (n=24), linked, unsubstituted + 0.00180606 Isoheptadecanoyllipoteichoic acid (n=24), linked, unsubstituted + 0.00180606 Anteisoheptadecanoyllipoteichoic acid (n=24), linked, unsubstituted + 0.00180606 Stearoyllipoteichoic acid (n=24), linked, glucose substituted + 0.00180606 Isoheptadecanoyllipoteichoic acid (n=24), linked, glucose substituted + 0.00180606 Anteisoheptadecanoyllipoteichoic acid (n=24), linked, glucose substituted + 0.00180606 Stearoyllipoteichoic acid (n=24), linked, N-acetyl-D-glucosamine + 0.00180606 Isoheptadecanoyllipoteichoic acid (n=24), linked, N-acetyl-D-glucosamine + 0.00180606 Anteisoheptadecanoyllipoteichoic acid (n=24), linked, N-acetyl-D-glucosamine + 0.00180606 Stearoyllipoteichoic acid (n=24), linked, D-alanine substituted + 0.00180606 Isoheptadecanoyllipoteichoic acid (n=24), linked, D-alanine substituted + 0.00180606 Anteisoheptadecanoyllipoteichoic acid (n=24), linked, D-alanine substituted + 0.00858713 Stearoylcardiolipin (B. subtilis) + 0.00858713 Isoheptadecanoylcardiolipin (B. subtilis) + 0.00858713 Anteisoheptadecanoylcardiolipin (B. subtilis) + Protein biosynthesis + DNA replication + RNA transcription => 45.354 H2O + 41.257 ADP + 41.2491 Phosphate + 0.184899 PPi + 0.00793966 Dimethylbenzimidazole + 0.00793966 Cobinamide + Biomass + 0.00793966 apo-ACP + 0.00722423 Peptidoglycan polymer (n-1 subunits)